Gluconeogenesis from L-Malic Acid (SMP0399013)

Organism: Bordetella hinzii OH87 BAL007II
Category: Metabolite Pathway / Metabolic
Propagated by homology from SMP0000839

Description:
Gluconeogenesis from L-malic acid starts from the introduction of L-malic acid into cytoplasm either through a C4 dicarboxylate / orotate:H+ symporter or a dicarboxylate transporter (succinic acid antiporter). L-malic acid is then metabolized through 3 possible ways: NAD driven malate dehydrogenase resulting in oxalacetic acid, NADP driven malate dehydrogenase B resulting pyruvic acid or malate dehydrogenase, NAD-requiring resulting in pyruvic acid. Oxalacetic acid is processed by phosphoenolpyruvate carboxykinase (ATP driven) while pyruvic acid is processed by phosphoenolpyruvate synthetase resulting in phosphoenolpyruvic acid. This compound is dehydrated by enolase resulting in an 2-phosphoglyceric acid which is then isomerized by 2,3-bisphosphoglycerate-independent phosphoglycerate mutase resulting in a 3-phosphoglyceric acid which is phosphorylated by an ATP driven phosphoglycerate kinase resulting in a glyceric acid 1,3-biphosphate. This compound undergoes an NADH driven glyceraldehyde 3-phosphate dehydrogenase reaction resulting in a D-Glyceraldehyde 3-phosphate which is first isomerized into dihydroxyacetone phosphate through an triosephosphate isomerase. D-glyceraldehyde 3-phosphate and Dihydroxyacetone phosphate react through a fructose biphosphate aldolase protein complex resulting in a fructose 1,6-biphosphate. Fructose 1,6-biphosphateis is metabolized by a fructose-1,6-bisphosphatase resulting in a Beta-D-fructofuranose 6-phosphate which is then isomerized into a Beta-D-glucose 6-phosphate through a glucose-6-phosphate isomerase.